# Sulfur cycle - Thermoleophilum album
KEGG pathway talu01320
Organism: Thermoleophilum album (Prokaryotes > Bacteria > Actinomycetota > Thermoleophilum)
The steps and any description are KEGG's general ones. This genome's genes are matched to them by orthology.
Class: Pathway map

Assimilatory sulfate reduction, sulfate => H2S (module M00176, partly present)
Step 1: Sulfate => Adenylyl sulfate. ATP + Sulfate <=> Diphosphate + Adenylyl sulfate (R00529, EC 2.7.7.4). Catalysed by sulfate adenylyltransferase subunit 1: JDY09_09105; sulfate adenylyltransferase subunit 2: cysD (JDY09_09100).
Step 2: Adenylyl sulfate => 3'-Phosphoadenylyl sulfate. ATP + Adenylyl sulfate <=> ADP + 3'-Phosphoadenylyl sulfate (R00509, EC 2.7.1.25). Catalysed by adenylylsulfate kinase: cysC (JDY09_09110).
Step 3: 3'-Phosphoadenylyl sulfate => Sulfite. Thioredoxin + 3'-Phosphoadenylyl sulfate <=> Thioredoxin disulfide + Sulfite + Adenosine 3',5'-bisphosphate (R02021, EC 1.8.4.8). Catalysed by phosphoadenosine phosphosulfate reductase: JDY09_09095.
Step 4: Sulfite => Hydrogen sulfide. Reaction R00858 or R00859. No gene is listed for this step.

Further reactions
  Hydrogen sulfide => L-Cysteine. O-Acetyl-L-serine + Hydrogen sulfide <=> L-Cysteine + Acetate (R00897, EC 2.5.1.47). Catalysed by cysteine synthase: cysK (JDY09_04310).

Modules complete in this genome
  Cysteine biosynthesis, serine => cysteine (M00021)
